One subsystem of 143387.63 (emmamglass/PATHGENN), a genome-scale metabolic model of Fusobacterium necrophorum subsp. funduliforme: 6 reactions and 3 genes.
The model file names no subsystems; reactions are grouped by the subsystem or pathway that their identifiers have in BiGG, VMH, KEGG or MetaCyc, so a group may be only a fragment of its pathway.
Gene identifiers with a prefix, such as fnf:BSQ88_08790, appear to be sequence matches in KEGG and can belong to other species.

1. Rxnbwi-11.D, EC 2.7.1.35
   Pyridoxal + ATP <-> ADP + Pyridoxal phosphate + H+  (cytosol)
   Genes: fnf:BSQ88_08790

2. 2.7.1.35 (Plastidal), EC 2.7.1.-
   Pyridoxol + ATP <-> Pyridoxine phosphate + ADP + H+  (cytosol)
   Genes: fnf:BSQ88_08790

3. 2.7.1.35 (Plastidal)
   PM + ATP <-> Pyridoxamine phosphate + ADP + H+  (cytosol)
   Genes: fnf:BSQ88_08790

4. NAD-dependent threonine 4-phosphate dehydrogenase, EC 1.1.1.262
   4-(Phosphonooxy)-threonine + NAD <-> 2-Amino-3-oxo-4-phosphonooxybutyrate + NADH + H+  (cytosol)
   Genes: rhk:Kim5_PC00514

5. rxn05116
   H+ + 2-Amino-3-oxo-4-phosphonooxybutyrate -> 3-Amino-2-oxopropyl phosphate + CO2  (cytosol)
   Genes: rhk:Kim5_PC00514

6. O-Phospho-4-hydroxy-L-threonine phospho-lyase (adding water), EC 4.2.3.1
   H2O + 4-(Phosphonooxy)-threonine -> 4-Hydroxy-L-threonine + Phosphate  (cytosol)
   Genes: fnf:BSQ88_03305

Subsystem: Vitamin B6 metabolism